One subsystem of SRR9206167.asm1 (Gibbons-Lab/2021_microbiome_course_data), a genome-scale metabolic model of an organism or community that the file does not name: 15 reactions and 19 genes.
The model file names no subsystems; reactions are grouped by the subsystem or pathway that their identifiers have in BiGG, VMH, KEGG or MetaCyc, so a group may be only a fragment of its pathway.

reaction | equation | compartment | EC | gene rule | PMID
GTP cyclohydrolase II | GTP + 3 H2O => 2 5 Diamino 6 hydroxy 4 5 phosphoribosylamino pyrimidine + Formate + 2 H+ + Diphosphate | cytosol | - | k141_57_145 | -
ATP:GTP 3'-diphosphotransferase | ATP + GTP => AMP + Guanosine 3'-diphosphate 5'-triphosphate + H+ | cytosol | 2.7.6.5 | k141_57_196 | -
Nicotinamide ribonucleotide phosphohydrolase | H2O + NMN => Phosphate + N Ribosylnicotinamide | cytosol | - | k141_28_17 | -
Purine-nucleoside phosphorylase | Phosphate + N Ribosylnicotinamide <=> Nicotinamide + Alpha-D-Ribose 1-phosphate + H+ | cytosol | - | k141_57_23 | -
Nucleotide phosphatase | Nicotinate D-ribonucleoside + Phosphate <=> Nicotinate + Alpha-D-Ribose 1-phosphate + H+ | cytosol | - | k141_57_23 | -
Pantothenate synthase | Beta-Alanine + ATP + (R)-Pantoate => AMP + (R)-Pantothenate + Diphosphate + H+ | cytosol | - | k141_45_13 | -
Phosphopantothenate-cysteine ligase | D-4'-Phosphopantothenate + CTP + L-Cysteine => N-((R)-4-Phosphopantothenoyl)-L-cysteine + CMP + Diphosphate + H+ | cytosol | - | k141_28_66 | -
Riboflavin synthase | 4-(1-D-Ribitylamino)-5-aminouracil + 3,4-dihydroxy-2-butanone 4-phosphate => 6,7-Dimethyl-8-(1-D-ribityl)lumazine + 2 H2O + Phosphate | cytosol | - | k141_53_307 | -
Staphyloferrin A Mediated Iron Acquisition | Fe2+ + Staphyloferrin A <=> Iron bound extracellular staphyloferrin A | extracellular space | - | k141_28_27 | -
Staphyloferrin B Mediated Iron Acquisition | Fe2+ + Staphyloferrin B <=> Iron bound extracellular staphyloferrin B | extracellular space | - | k141_28_27 | -
Superoxide dismutase | 2 Superoxide anion + 2 H+ => Hydrogen peroxide + O2 | cytosol | - | k141_51_10 | -
Hydrogen peroxide reductase (thioredoxin) | Hydrogen peroxide + Reduced thioredoxin => 2 H2O + Oxidized thioredoxin | cytosol | 1.11.1.15, 1.11.1.16 | k141_53_121 or k141_57_153 or k141_57_36 or (k141_42_197 and k141_53_121) or (k141_53_121 and k141_57_36) or (k141_57_153 and k141_57_36) or (k141_57_193 and k141_57_36) or (k141_53_120 and k141_53_121 and k141_57_36) | -
Glycine-cleavage complex | GcvH N6-(lipoyl)lysine + Glycine + H+ => CO2 + S-Aminomethyldihydrolipoylprotein (gcvH) | cytosol | - | k141_28_15 and k141_28_76 | -
Glycine cleavage complex | S-Aminomethyldihydrolipoylprotein (gcvH) + 5,6,7,8-Tetrahydrofolate => Dihydrolipolprotein (gcvH) + 5,10-Methylenetetrahydrofolate + Ammonium | cytosol | - | k141_28_76 and k141_2_128 | -
Glycine-cleavage complex | Dihydrolipolprotein (gcvH) + Nicotinamide adenine dinucleotide <=> GcvH N6-(lipoyl)lysine + H+ + Nicotinamide adenine dinucleotide - reduced | cytosol | - | k141_28_76 and k141_57_172 | -

Subsystem: Cofactor and Prosthetic Group Metabolism